AGORA2 Streptococcus pneumoniae GA17484: Glutamate metabolism
Organism: Streptococcus pneumoniae GA17484
6 reactions and 5 genes.

- D-Glutamate <=> L-glutamate in the cytosol. glutamate racemase (EC 5.1.1.3), encoded by 760788.3.794.peg. MetaNetX MNXR31606.
- 2-Oxoglutarate + L-alanine <=> L-glutamate + Pyruvate in the cytosol. L-Alanine Transaminase (EC 2.6.1.2), encoded by 760788.3.1825.peg. Rhea 19456; KEGG R00258; MetaNetX MNXR95698.
- ATP + L-glutamate + Ammonium => ADP + L-glutamine + H+ + phosphate in the cytosol. Glutamine Synthetase (EC 6.3.1.2), encoded by 760788.3.454_18.peg. Rhea 16172; KEGG R00253; MetaNetX MNXR100024.
- 2 L-glutamate + NADP+ <=> 2-Oxoglutarate + L-glutamine + H+ + NADPH in the cytosol. L-Glutamate:NADP+ oxidoreductase (transaminating) (EC 1.4.1.13), encoded by CN38_RS08650 and unknown gene. MetaNetX MNXR31609.
- L-glutamate + H2O + NADP+ <=> 2-Oxoglutarate + H+ + NADPH + Ammonium in the cytosol. glutamate dehydrogenase (NADP) (EC 1.4.1.4), encoded by 760788.3.1626_8.peg. MetaNetX MNXR82980.
- 1-Pyrroline-5-carboxylate + 2 H2O + NAD+ => L-glutamate + H+ + NADH in the cytosol. 1-pyrroline-5-carboxylate dehydrogenase (EC 1.5.1.12), no gene assigned. MetaNetX MNXR69619.

Genes: 760788.3.1825.peg, 760788.3.454_18.peg, 760788.3.1626_8.peg, CN38_RS08650, 760788.3.794.peg